AGORA2 Lactobacillus paracasei BD II, a genome-scale metabolic model of Lactobacillus paracasei BD II: subsystems with one or two reactions
Reactions are grouped by the subsystem they have in other AGORA2 strains.

Cyanoamino acid metabolism
1. 3-cyano-L-alanine carboxy-lyase (3-aminopropiononitrile-forming) (3CALACL)
   L-3-Cyanoalanine + 2 H+ ⇌ 3-Aminopropiononitrile + CO2  (cytoplasm)
   Genes: WP_012492116.1
2. (Z)-phenylacetaldehyde-oxime hydro-lyase (PACALDOHL)
   (Z)-Phenylacetaldehyde oxime ⇌ Benzyl cyanide + H2O  (cytoplasm)
   Genes: LCBD_RS13265 or WP_003576478.1

Aminobenzoate degradation
1. 4-Nitrophenyl phosphate phosphohydrolase (4NTPPH2), EC 3.1.3.1, 3.1.3.2, 3.1.3.41
   4-nitrophenyl phosphate(2-) + H2O → H+ + phosphate + 4-Hydroxynitrobenzene, p-Nitrophenol  (cytoplasm)
   Genes: WP_012491422.1 or WP_003562974.1

Methane metabolism
1. 6-phospho-3-hexuloisomerase (6P3HXI), EC 5.3.1.27
   D-arabino-6-Phospho-hex-3-ulose ⇌ D-Fructose 6-phosphate  (cytoplasm)
   Genes: LCBD_RS02065 or LCBD_RS02205

Tropane, piperidine and pyridine alkaloid biosynthesis
1. acetyl-CoA:pseudotropine O-acetyltransferase (ACCOAOAT)
   Acetyl-CoA + Pseudotropine ⇌ Acetylpseudotropine + CoA  (cytoplasm)
   Genes: LCBD_RS08110
2. acyl-CoA:pseudotropine O-acyltransferase (ACOAOAT)
   Acyl coenzyme A + Pseudotropine ⇌ CoA + H+ + O-Acylpseudotropine  (cytoplasm)
   Genes: LCBD_RS08110

Atrazine degradation
1. biuret amidohydrolase (BUAMDH)
   Biuret + H2O ⇌ Allophanate + Ammonium  (cytoplasm)
   Genes: WP_003565220.1 or LCBD_RS07440
2. Biuret amidohydrolase (BURTADH)
   Biuret + H2O + H+ ⇌ CO2 + Ammonium + Urea  (cytoplasm)
   Genes: WP_003565220.1 or LCBD_RS07440

C5-branched dibasic acid metabolism
1. (3S)-citryl-CoA oxaloacetate-lyase (acetyl-CoA-forming) (CCOAOAAL)
   (3S)-Citryl-CoA ⇌ Acetyl-CoA + H+ + Oxaloacetate  (cytoplasm)
   Genes: WP_003598966.1
2. methyloxaloacetate carboxy-lyase (2-oxobutanoate-forming) (MOACL)
   2-Oxobutanoate + CO2 ⇌ H+ + Methyloxaloacetate  (cytoplasm)
   Genes: LCBD_RS08325 or WP_003598783.1

Caffeine metabolism
1. Caffeate carboxy-lyase (CFTCL)
   trans-caffeate + H+ ⇌ 3,4-Dihydroxystyrene + CO2  (cytoplasm)
   Genes: WP_012492116.1

Toluene degradation
1. 4-Carboxymethyl-4-methylbut-2-en-1,4-olide methylmutase (CMMBMM)
   4-Methylmuconolactone ⇌ 3-Methylmuconolactone  (cytoplasm)
   Genes: WP_003565990.1

Vitamin C metabolism
1. 2, 3-Dioxo-L-Gulonate Decarboxylase (L-Lyxonate-Forming) (DOGULND1), EC 4.1.1.-
   (4R,5S)-4,5,6-trihydroxy-2,3-dioxohexanoate + H2O → CO2 + L-lyxonate  (cytoplasm)
   Genes: WP_012492116.1
2. 2, 3-Dioxo-L-Gulonate Decarboxylase (L-Xylonate-Forming) (DOGULND2), EC 4.1.1.-
   (4R,5S)-4,5,6-trihydroxy-2,3-dioxohexanoate + H2O → CO2 + L-xylonate  (cytoplasm)
   Genes: WP_012492116.1

Bile acid metabolism
1. Glycodeoxycholate hydrolysis by bile salt hydrolase (EC 3.5.1.24) (GDCABSHe)
   Glycodeoxycholic Acid + H2O → deoxycholic acid + Glycine + H+  (extracellular)
   Genes: WP_012491629.1 or LCBD_RS02260 or WP_012491268.1 or WP_012491342.1
2. Taurodeoxycholate hydrolysis by bile salt hydrolase (EC 3.5.1.24) (TDCABSHe)
   H2O + Taurodeoxycholic acid → deoxycholic acid + Taurine  (extracellular)
   Genes: WP_012491268.1 or WP_012491342.1 or WP_012491629.1 or LCBD_RS02260

tRNA Charging
1. glutamyl-tRNA reductase (GLUTRR), EC 1.2.1.70
   L-Glutamyl-tRNA(Glu) + H+ + NADPH → L-Glutamate 1-semialdehyde + NADP+ + tRNA (Glu)  (cytoplasm)
2. Glutamyl-tRNA synthetase (GLUTRS), EC 6.1.1.17
   ATP + L-glutamate + tRNA (Glu) → AMP + L-Glutamyl-tRNA(Glu) + Diphosphate  (cytoplasm)
   Genes: LCBD_RS12115

Geraniol degradation
1. geranial:NAD+ oxidoreductase (GRNLOR)
   H2O + NAD+ + trans-Citral ⇌ Geranic acid + 2 H+ + NADH  (cytoplasm)
   Genes: WP_012490804.1 or LCBD_RS00510

Xylene degradation
1. 2-Hydroxy-3-carboxy-6-oxo-7-methylocta-2,4-dienoate carboxy-lyase (HCMODCL)
   2-Hydroxy-3-carboxy-6-oxo-7-methylocta-2,4-dienoate + H+ ⇌ 2-Hydroxy-6-oxo-7-methylocta-2,4-dienoate + CO2  (cytoplasm)
   Genes: WP_012492116.1

Glycosphingolipid metabolism
1. Beta-Galactosidase (HMR_0819), EC 3.2.1.23
   gibberellin A1(1-) + H2O → GA2 + D-Galactose  (cytoplasm)
   Genes: WP_012490885.1 or LCBD_RS01430

Arachidonic acid metabolism
1. Glutathione Peroxidase (HMR_0960), EC 1.11.1.9
   5(S)-HPETE(1-) + 2 Reduced glutathione → 5(S)-HETE + Oxidized glutathione + H2O  (cytoplasm)
   Genes: WP_003564137.1

Bile acid synthesis
1. Propanoyl Coenzyme A C-Acyltransferase cytosolic (HMR_1710c)
   3a,7a-Dihydroxy-5b-24-oxocholestanoyl-CoA + CoA → chenodeoxycholoyl coenzyme a + Propanoyl-CoA  (cytoplasm)
   Genes: LCBD_RS14920 or WP_012491803.1
2. Alcohol Dehydrogenase Bile Acid Biosynthesis (r0739)
   NAD+ + 5beta-cholestane-3alpha,7alpha,26-triol ⇌ H+ + NADH + 3alpha,7alpha-dihydroxy-5beta-cholestan-26-al  (cytoplasm)
   Genes: WP_012492121.1 or LCBD_RS04090 or WP_012492110.1 or WP_012492231.1 or LCBD_RS11665

Biosynthesis of siderophore group nonribosomal peptides
1. isochorismatase (ICHORT), EC 3.3.2.1
   H2O + Isochorismate → 2,3-Dihydro-2,3-dihydroxybenzoate + Pyruvate  (cytoplasm)
   Genes: LCBD_RS14410

Histone phosphorylation
1. [Protein]-L-serine epimerase (LSERE)
   Protein serine ⇌ [Protein]-D-serine  (cytoplasm)
   Genes: LCBD_RS04205 or WP_012491204.1
2. ATP:protein-L-histidine N(pi)-phosphotransferase (PHPT)
   ATP + Protein histidine → ADP + H+ + Protein N-pros-phosphohistidine  (cytoplasm)
   Genes: WP_012490831.1 or WP_003566891.1 or LCBD_RS11405 or LCBD_RS00785

Limonene and pinene degradation
1. cis-2-Methyl-5-isopropylhexa-2,5-dienal dehydrogenase (MIPHDDH)
   cis-2-Methyl-5-isopropylhexa-2,5-dienal + H2O + NAD+ ⇌ cis-2-Methyl-5-isopropylhexa-2,5-dienoic acid + 2 H+ + NADH  (cytoplasm)
   Genes: WP_012490804.1 or LCBD_RS00510
2. trans-2-Methyl-5-isopropylhexa-2,5-dienal dehydrogenase (TMIPHDH)
   H2O + NAD+ + trans-2-Methyl-5-isopropylhexa-2,5-dienal ⇌ 2 H+ + NADH + trans-2-Methyl-5-isopropylhexa-2,5-dienoic acid  (cytoplasm)
   Genes: WP_012490804.1 or LCBD_RS00510

Primary amine metabolism
1. N-Methyl-2-oxoglutaramate methylamidohydrolase (MOGMAH)
   H2O + N-Methyl-2-oxoglutaramate ⇌ 2-Oxoglutarate + methylammonium  (cytoplasm)
   Genes: WP_012492133.1 or WP_003576835.1 or WP_003607179.1

Chloroalkane and chloroalkene degradation
1. 3-oxopropanoate synthase (MSAS), EC 4.1.1.-
   Acetaldehyde + CO2 → H+ + 3-oxopropanoate  (cytoplasm)
   Genes: WP_012492116.1

Unassigned
1. Oxaloacetate Decarboxylase (OAADC), EC 1.1.1.38, 1.1.1.40, 4.1.1.-, 4.1.1.3
   H+ + Oxaloacetate → CO2 + Pyruvate  (cytoplasm)
   Genes: LCBD_RS10080 or LCBD_RS10120 or LCBD_RS10115 or WP_003598783.1 or LCBD_RS08325
2. ATP:(R)-Glycerate 3-Phosphotransferase Ec:2.7.1.31 (r0339)
   ATP + D-glycerate → 3-Phospho-D-glycerate + ADP + H+  (cytoplasm)
   Genes: LCBD_RS03315 or WP_003563577.1

Oxidative phosphorylation
1. Inorganic Diphosphatase (PPA), EC 3.6.1.1
   H2O + Diphosphate → H+ + 2 phosphate  (cytoplasm)
   Genes: WP_003590705.1 or LCBD_RS07945 or WP_012491627.1 or LCBD_RS08470

Lipoate metabolism
1. RE1944 (RE1944C), EC 2.3.1.65
   ATP + Lipoate ⇌ lipoyl-AMP(1-) + Diphosphate  (cytoplasm)
   Genes: LCBD_RS08230

Carbon fixation in photosynthetic organisms
1. Sedoheptulose 1,7-bisphosphate 1-phosphohydrolase (S17BPH)
   H2O + Sedoheptulose 1,7-bisphosphate → phosphate + Sedoheptulose 7-phosphate  (cytoplasm)
   Genes: WP_012491496.1 or WP_012492154.1 or LCBD_RS06940

ROS detoxification
1. Superoxide Dismutase (SPODM), EC 1.15.1.1
   2 H+ + 2 superoxide → Hydrogen peroxide + O2  (cytoplasm)
   Genes: LCBD_RS10045
2. hydrogen peroxide reductase (thioredoxin) (THIORDXi), EC 1.11.1.7
   Hydrogen peroxide + Reduced thioredoxin → 2 H2O + Oxidized thioredoxin  (cytoplasm)
   Genes: LCBD_RS01280 or LCBD_RS04170

Taurine and hypotaurine metabolism
1. L-arginine:taurine amidinotransferase (TAUAT)
   L-arginine + Taurine ⇌ Ornithine + Taurocyamine  (cytoplasm)
   Genes: LCBD_RS14130 or WP_003568020.1

CoA catabolism
1. ATP:Pantothenate 4-Phosphotransferase (r0679), EC 2.7.1.33
   N-[(R)-pantothenoyl]-L-cysteinate + ATP ⇌ N-((R)-4-Phosphopantothenoyl)-L-cysteine + ADP + H+  (cytoplasm)
   Genes: LCBD_RS10460

Transport
1. Transport of 1,4-Dihydroxy-2-naphthoyl-CoA, hypothetical reaction (tDHNACOA)
   1,4-Dihydroxy-2-naphthoyl-CoA [extracellular] ⇌ 1,4-Dihydroxy-2-naphthoyl-CoA [cytoplasm]